A KEGG organism pathway
Organism: Neomonachus schauinslandi (Hawaiian monk seal) (Eukaryotes > Animals > Mammals > Carnivora)
Genes are placed on KEGG's reference pathway by orthology. The organism may not use every step.

Reactions
  Sulfate => Adenylyl sulfate. ATP + Sulfate <=> Diphosphate + Adenylyl sulfate (R00529, EC 2.7.7.4). Catalysed by 3'-phosphoadenosine 5'-phosphosulfate synthase: PAPSS1 (110575526), PAPSS2 (110585945).
  Adenylyl sulfate => 3'-Phosphoadenylyl sulfate. ATP + Adenylyl sulfate <=> ADP + 3'-Phosphoadenylyl sulfate (R00509, EC 2.7.1.25). Catalysed by 3'-phosphoadenosine 5'-phosphosulfate synthase: PAPSS1, PAPSS2.

The pathway described above: Sulfur cycle - Neomonachus schauinslandi (Hawaiian monk seal)
KEGG pathway nsu01320
Class: Pathway map
